Arginine biosynthesis - Bacillus subtilis subsp. subtilis OH 131.1
KEGG pathway bsus00220
Organism: Bacillus subtilis subsp. subtilis OH 131.1 (Prokaryotes > Bacteria > Bacilli > Bacillus)
Projected from a reference pathway through KEGG orthologs, so not all of it need apply to this organism.
Class: Metabolism > Amino acid metabolism

[Ornithine biosynthesis, glutamate => ornithine (module M00028, complete in this genome)]
1. L-Glutamate => N-Acetyl-L-glutamate. Acetyl-CoA + L-Glutamate <=> CoA + N-Acetyl-L-glutamate (R00259, EC 2.3.1.1). Catalysed by glutamate N-acetyltransferase / amino-acid N-acetyltransferase: Q433_06330.
2. N-Acetyl-L-glutamate => N-Acetyl-L-glutamate 5-phosphate. ATP + N-Acetyl-L-glutamate <=> ADP + N-Acetyl-L-glutamate 5-phosphate (R02649, EC 2.7.2.8). Catalysed by acetylglutamate kinase: Q433_06335.
3. N-Acetyl-L-glutamate 5-phosphate => N-Acetyl-L-glutamate 5-semialdehyde. N-Acetyl-L-glutamate 5-semialdehyde + Orthophosphate + NADP+ <=> N-Acetyl-L-glutamate 5-phosphate + NADPH + H+ (R03443, EC 1.2.1.38). Catalysed by N-acetyl-gamma-glutamyl-phosphate reductase: Q433_06325.
4. N-Acetyl-L-glutamate 5-semialdehyde => N-Acetylornithine. N-Acetylornithine + 2-Oxoglutarate <=> N-Acetyl-L-glutamate 5-semialdehyde + L-Glutamate (R02283, EC 2.6.1.11). Catalysed by acetylornithine/N-succinyldiaminopimelate aminotransferase: argD (Q433_06340).
5. N-Acetylornithine => L-Ornithine. N-Acetylornithine + H2O <=> Acetate + L-Ornithine (R00669, EC 3.5.1.16). Catalysed by acetylornithine deacetylase: Q433_11735. Alternatively: N-Acetylornithine + L-Glutamate <=> L-Ornithine + N-Acetyl-L-glutamate (R02282, EC 2.3.1.35). Catalysed by glutamate N-acetyltransferase / amino-acid N-acetyltransferase: Q433_06330.

[Arginine biosynthesis, ornithine => arginine (module M00844, complete in this genome)]
1. Carbamoyl phosphate + L-Ornithine => L-Citrulline. Carbamoyl phosphate + L-Ornithine <=> Orthophosphate + L-Citrulline (R01398, EC 2.1.3.3). Catalysed by ornithine carbamoyltransferase: Q433_06355.
2. L-Citrulline + L-Aspartate => N-(L-Arginino)succinate. ATP + L-Citrulline + L-Aspartate <=> AMP + Diphosphate + N-(L-Arginino)succinate (R01954, EC 6.3.4.5). Catalysed by argininosuccinate synthase: Q433_15975.
3. N-(L-Arginino)succinate => L-Arginine + Fumarate. N-(L-Arginino)succinate <=> Fumarate + L-Arginine (R01086, EC 4.3.2.1). Catalysed by argininosuccinate lyase: Q433_15970.

[Ornithine-ammonia cycle (module M00978, partly present)]
1. Ammonia => L-Glutamine. ATP + L-Glutamate + Ammonia <=> ADP + Orthophosphate + L-Glutamine (R00253, EC 6.3.1.2). Catalysed by glutamine synthetase: Q433_09935.
2. L-Glutamine => Carbamoyl phosphate. 2 ATP + L-Glutamine + HCO3- + H2O <=> 2 ADP + Orthophosphate + L-Glutamate + Carbamoyl phosphate (R00575, EC 6.3.5.5). Catalysed by carbamoyl-phosphate synthase large subunit: Q433_06350, Q433_08905; carbamoyl-phosphate synthase small subunit: Q433_06345, Q433_08900.
3. Carbamoyl phosphate => L-Citrulline. Reaction R01398 (Q433_06355), as in step 1 of module M00844.
4. L-Citrulline => N-(L-Arginino)succinate. Reaction R01954 (Q433_15975), as in step 2 of module M00844.
5. N-(L-Arginino)succinate => L-Arginine. Reaction R01086 (Q433_15970), as in step 3 of module M00844.
6. L-Arginine => CO2 + Ammonia. Reaction R13308. No gene is listed for this step.

[Further reactions]
  N-Acetyl-L-citrulline => L-Citrulline. N-Acetyl-L-citrulline + H2O <=> Acetate + L-Citrulline (R09107, EC 3.5.1.16). Catalysed by acetylornithine deacetylase: Q433_11735.
  L-Arginine => L-Ornithine + Urea. L-Arginine + H2O <=> L-Ornithine + Urea (R00551, EC 3.5.3.1). Catalysed by arginase: Q433_22210.
  L-Glutamate <=> Ammonia. L-Glutamate + NAD+ + H2O <=> 2-Oxoglutarate + Ammonia + NADH + H+ (R00243, EC 1.4.1.2). Catalysed by glutamate dehydrogenase: Q433_12520, Q433_20815.
  L-Arginine <=> L-Citrulline. 2 L-Arginine + 3 Reduced flavodoxin + 4 Oxygen <=> 2 L-Citrulline + 2 Nitric oxide + 3 Oxidized flavodoxin + 4 H2O (R11711, EC 1.14.14.47). Catalysed by nitric-oxide synthase, bacterial: Q433_04305.
  L-Glutamine => Ammonia. L-Glutamine + H2O <=> L-Glutamate + Ammonia (R00256, EC 3.5.1.2, 6.3.5.5). Catalysed by glutaminase: Q433_01485, Q433_08490; carbamoyl-phosphate synthase large subunit: Q433_06350, Q433_08905; carbamoyl-phosphate synthase small subunit: Q433_06345, Q433_08900; phosphoribosylformylglycinamidine synthase subunit PurQ / glutaminase: Q433_03670.
  Urea => Ammonia + HCO3-. Urea + 2 H2O <=> HCO3- + 2 Ammonia (R13420, EC 3.5.1.5). Catalysed by urease subunit alpha: ureC (Q433_20110); urease subunit beta: Q433_20115; urease subunit gamma: Q433_20120.
  2-Oxoglutarate => L-Glutamate. L-Aspartate + 2-Oxoglutarate <=> Oxaloacetate + L-Glutamate (R00355, EC 2.6.1.1). Catalysed by aspartate aminotransferase: Q433_12195; aspartate aminotransferase: Q433_05420.

[Other genes on the map]
  Q433_11355: acetyltransferase

[Modules complete in this genome]
  Ornithine biosynthesis, glutamate => ornithine (M00028)
  Arginine biosynthesis, ornithine => arginine (M00844)
